Vitamin B6 metabolism in Sinorhizobium meliloti 1021
Subsystem of Sinorhizobium_meliloti_1021_SEED_model (diCenzo-GC/S_meliloti_TnSeq_redundancy), a genome-scale metabolic model of Sinorhizobium meliloti 1021. It holds 13 reactions and 11 genes.
The model file names no subsystems; reactions are grouped by the subsystem or pathway that their identifiers have in BiGG, VMH, KEGG or MetaCyc, so a group may be only a fragment of its pathway.

1. ATP:pyridoxal 5'-phosphotransferase, EC 2.7.1.35
   Pyridoxal + ATP ⇌ Pyridoxal phosphate + ADP  (cytosol_0)
   Genes: smc04084

2. ATP:pyridoxal 5'-phosphotransferase, EC 2.7.1.35
   ATP + PM ⇌ Pyridoxamine phosphate + ADP  (cytosol_0)
   Genes: smc04084

3. Pyridoxamine-5'-phosphate:oxygen oxidoreductase (deaminating), EC 1.4.3.5
   H2O + Pyridoxamine phosphate + O2 → Pyridoxal phosphate + NH3 + H2O2  (cytosol_0)
   Genes: smc00069

4. ATP:pyridoxal 5'-phosphotransferase, EC 2.7.1.35
   ATP + Pyridoxol ⇌ ADP + Pyridoxine phosphate  (cytosol_0)
   Genes: smc04084

5. Pyridoxine 5-phosphate:oxygen oxidoreductase (deaminating), EC 1.4.3.5
   O2 + Pyridoxine phosphate → Pyridoxal phosphate + H2O2  (cytosol_0)
   Genes: smc00069

6. O-Phospho-4-hydroxy-L-threonine phospho-lyase (adding water), EC 4.2.3.1
   H2O + 4-(Phosphonooxy)-threonine → 4-Hydroxy-L-threonine + H+ + Phosphate  (cytosol_0)
   Genes: sma0485 or smc00077

7. D-erythrose 4-phosphate:NAD+ oxidoreductase, EC 1.2.1.72
   D-Erythrose4-phosphate + H2O + NAD → 2 H+ + NADH + 4-Phosphoerythronate  (cytosol_0)
   Genes: smc03979

8. 4-phospho-D-erythronate:NAD+ 2-oxidoreductase, EC 1.1.1.290
   NAD + 4-Phosphoerythronate ⇌ NADH + H+ + 2-Oxo-3-hydroxy-4-phosphobutanoate  (cytosol_0)
   Genes: sma2137

9. O-Phospho-4-hydroxy-L-threonine:2-oxoglutarate aminotransferase, EC 2.6.1.52
   4-(Phosphonooxy)-threonine + 2-Oxoglutarate ⇌ 2-Oxo-3-hydroxy-4-phosphobutanoate + L-Glutamate  (cytosol_0)
   Genes: smc00640

10. NAD-dependent threonine 4-phosphate dehydrogenase, EC 1.1.1.262
   NAD + 4-(Phosphonooxy)-threonine ⇌ H+ + 2-Amino-3-oxo-4-phosphonooxybutyrate + NADH  (cytosol_0)
   Genes: smb20772 or smb20146 or smc00580

11. rxn05116
   H+ + 2-Amino-3-oxo-4-phosphonooxybutyrate → CO2 + 3-Amino-2-oxopropyl phosphate  (cytosol_0)
   Genes: none (spontaneous)

12. pyridoxine 5'-phosphate synthase, EC 2.6.99.2
   1-deoxy-D-xylulose5-phosphate + 3-Amino-2-oxopropyl phosphate → 2 H+ + 2 H2O + Phosphate + Pyridoxine phosphate  (cytosol_0)
   Genes: smc01407

13. rxn05144
   D-Ribulose5-phosphate + Glyceraldehyde3-phosphate + L-Glutamine → 2 H+ + Pyridoxal phosphate + Phosphate + 3 H2O + L-Glutamate  (cytosol_0)
   Genes: smc01407

Genes: smc04084, sma0485, smc00077, smc00069, smc03979, smc00640, smc01407, smb20772, smb20146, smc00580, sma2137